Xchange reactions in Saccharomyces cerevisiae
Subsystem of Lahtvee2016 - Automatically generated model for S. cerevisiae - temp33_2 (BioModels MODEL1511100023), a genome-scale metabolic model of Saccharomyces cerevisiae. It holds 260 reactions.

1. Growth
   biomass [cytosol] => biomass [extracellular]

Boundary reactions, boundary, leaves the system: 2-methylbutyl acetate; 2-methylbutyraldehyde; 4,4-dimethylzymosterol; acetaldehyde; acetate; adenosine; adenine; 2-oxoglutarate; 5-aminolevulinate; L-alanine; 8-amino-7-oxononanoate; D-arabinose; L-arginine; L-asparagine; L-aspartate; allantoin; allantoate; biomass; biotin; decanoic acid; lauric acid; myristic acid; tetradecanoyl-9-ene acid; palmitic acid; hexadecanoyl-9-ene acid; stearic acid; octadecanoyl-9-ene acid; C24 acid; C26 acid; carnitinium; choline; citrate; CO2; L-cysteine; cytidine; cytosine; 7,8-diaminononanoate; deoxyadenosine; deoxycytidine; deoxyguanosine; deoxyinosine; dipeptide; dTTP; thymidine; deoxyuridine; episterol; ergosta-5,7,22,24(28)-tetraen-3beta-ol; ergosterol; ethanolamine; ethanol; fecosterol; formate; D-fructose; beta-D-fucose; fumarate; D-glucosamine 6-phosphate; gamma-aminobutyrate; D-galactose; glycolaldehyde; glucosamine; alpha-D-glucose; L-glutamine; L-glucitol; L-glutamate; glycerol; glycine; guanine; glycerophosphatidylcholine; glycerophosphatidyl-D-myo-inositol; guanosine; H(+); L-histidine; hypoxanthine; L-isoleucine; inosine; potassium; (R)-lactate; lanosterol; L-leucine; L-lysine; malate; alpha-D-mannose; melibiose; L-methionine; myo-inositol; maltose; S-methyl-L-methionine; D-mannitol; N-acetyl-D-glucosamine; sodium; NH3; nicotinamide mononucleotide; O2; oxidized glutathione; oligopeptide; L-ornithine; adenosine 3',5'-bisphosphate; peptide; L-phenylalanine; phosphate; (R)-pantothenate; L-proline; putrescine; pyruvate; riboflavin; D-ribose; D-rhamnose; S-adenosyl-L-methionine; L-serine; sulfate; spermidine; spermine; succinate; sucrose; thiamin; L-threonine; thymine; alpha,alpha-trehalose; L-tryptophan; L-tyrosine; uracil; urea; uridine; L-valine; pyridoxine; xanthine; xanthosine; D-xylose; zymosterol; D-serine.

Boundary reactions, extracellular, leaves the system: 2-methylbutyl acetate; 4,4-dimethylzymosterol; acetaldehyde; acetate; adenosine; adenine; 2-oxoglutarate; 5-aminolevulinate; L-alanine; 8-amino-7-oxononanoate; D-arabinose; L-arginine; L-asparagine; L-aspartate; allantoin; allantoate; biomass; biotin; decanoic acid; lauric acid; myristic acid; tetradecanoyl-9-ene acid; palmitic acid; hexadecanoyl-9-ene acid; stearic acid; octadecanoyl-9-ene acid; C24 acid; C26 acid; carnitinium; choline; citrate; CO2; L-cysteine; cytidine; cytosine; 7,8-diaminononanoate; deoxyadenosine; deoxycytidine; deoxyguanosine; deoxyinosine; dipeptide; dTTP; thymidine; deoxyuridine; episterol; ergosta-5,7,22,24(28)-tetraen-3beta-ol; ergosterol; ethanol; fecosterol; formate; D-fructose; beta-D-fucose; fumarate; D-glucosamine 6-phosphate; gamma-aminobutyrate; D-galactose; glycolaldehyde; glucosamine; alpha-D-glucose; L-glutamine; L-glucitol; L-glutamate; glycerol; glycine; guanine; glycerophosphatidylcholine; glycerophosphatidyl-D-myo-inositol; guanosine; H(+); L-histidine; hypoxanthine; L-isoleucine; inosine; potassium; (R)-lactate; lanosterol; L-leucine; L-lysine; malate; alpha-D-mannose; melibiose; L-methionine; myo-inositol; maltose; S-methyl-L-methionine; D-mannitol; N-acetyl-D-glucosamine; sodium; NH3; nicotinamide mononucleotide; O2; oxidized glutathione; oligopeptide; L-ornithine; adenosine 3',5'-bisphosphate; peptide; L-phenylalanine; phosphate; (R)-pantothenate; L-proline; putrescine; pyruvate; riboflavin; D-ribose; D-rhamnose; S-adenosyl-L-methionine; L-serine; sulfate; spermidine; spermine; succinate; sucrose; thiamin; L-threonine; thymine; alpha,alpha-trehalose; L-tryptophan; L-tyrosine; uracil; urea; uridine; L-valine; pyridoxine; xanthine; xanthosine; D-xylose; zymosterol; D-serine; H2O.